Xenobiotic tolerance in an organism or community that the file does not name
Subsystem of SRR9205943.asm1 (Gibbons-Lab/2021_microbiome_course_data), a genome-scale metabolic model of an organism or community that the file does not name. It holds 11 reactions and 4 genes.
The model file names no subsystems; reactions are grouped by the subsystem or pathway that their identifiers have in BiGG, VMH, KEGG or MetaCyc, so a group may be only a fragment of its pathway.

reaction | equation | compartment | EC | gene rule | PMID
TNTR1: TNT nitroreductase 4 Hydroxylamino 2 6 dinitrotoluene | H+ + 2 NADPH + 2 4 6 Trinitrotoluene => 4 Hydroxylamino 2 6 dinitrotoluene + H2O + 2 NADP+ | cytosol | - | k141_201_13 | -
TNTHAC1: 2 4 6 dinitrotoluene meisenheimer dihydrideTNT derived hydroxylamines condensation | 4 Hydroxylamino 2 6 dinitrotoluene + 2 4 6 trinitrotoluene Meisenheimer dihydride complex => N N bis 3 5 dinitrotolyl amine + H2O + Nitrite | cytosol | - | none (spontaneous) | -
DNTAep: N N bis 3 5 dinitrotolyl  amine extrusion pump | N N bis 3 5 dinitrotolyl amine [cytosol] + H+ [periplasm] => N N bis 3 5 dinitrotolyl amine [extracellular space] + H+ [cytosol] | several | - | k141_547_21 and k141_547_22 and k141_547_23 | -
TNTR1x: TNT nitroreductase 4 Hydroxylamino 2 6 dinitrotoluene | H+ + 2 NADH + 2 4 6 Trinitrotoluene => 4 Hydroxylamino 2 6 dinitrotoluene + H2O + 2 NAD+ | cytosol | - | k141_201_13 | -
TNTR2: TNT nitroreductase 2 Hydroxylamino 4 6 dinitrotoluene | H+ + 2 NADPH + 2 4 6 Trinitrotoluene => 2 Hydroxylamino 4 6 dinitrotoluene + H2O + 2 NADP+ | cytosol | - | k141_201_13 | -
TNTHAC2: 2 4 6 dinitrotoluene meisenheimer dihydrideTNT derived hydroxylamines condensation | 2 Hydroxylamino 4 6 dinitrotoluene + 2 4 6 trinitrotoluene Meisenheimer dihydride complex => N 2 methyl 3 5 dinitrophenyl 4 methyl 3 5 dinitroaniline + H2O + Nitrite | cytosol | - | none (spontaneous) | -
MDNTHAep: N  2 methyl 3 5 dinitrophenyl  4 methyl 3 5 dinitroaniline extrusion pump | N 2 methyl 3 5 dinitrophenyl 4 methyl 3 5 dinitroaniline [cytosol] + H+ [periplasm] => N 2 methyl 3 5 dinitrophenyl 4 methyl 3 5 dinitroaniline [extracellular space] + H+ [cytosol] | several | - | k141_547_21 and k141_547_22 and k141_547_23 | -
TNTR2x: TNT nitroreductase 2 Hydroxylamino 4 6 dinitrotoluene | H+ + 2 NADH + 2 4 6 Trinitrotoluene => 2 Hydroxylamino 4 6 dinitrotoluene + H2O + 2 NAD+ | cytosol | - | k141_201_13 | -
TNTR3: TNT nitroreductase Meisenheimer monohydride complex forming | H+ + NADPH + 2 2 4 6 Trinitrotoluene => NADP+ + 2 2 4 6 Trinitrotoluene Meisenheimer monohydride complex | cytosol | - | - | -
TNTR4: TNT nitroreductase Meisenheimer dihydride complex forming | H+ + NADPH + 2 2 4 6 Trinitrotoluene Meisenheimer monohydride complex => NADP+ + 2 2 4 6 trinitrotoluene Meisenheimer dihydride complex | cytosol | - | - | -
TNTep: 2 4 6 trinitrotoluene extrusion pump | H+ [periplasm] + 2 4 6 Trinitrotoluene [cytosol] => H+ [cytosol] + 2 4 6 Trinitrotoluene [extracellular space] | several | - | k141_547_21 and k141_547_22 and k141_547_23 | -

Genes: k141_547_21, k141_547_22, k141_547_23, k141_201_13